# Degradation of flavonoids - Xanthomonas oryzae pv. oryzae PXO86
KEGG pathway xoy00946
Organism: Xanthomonas oryzae pv. oryzae PXO86 (Prokaryotes > Bacteria > other Gammaproteobacteria > Xanthomonas)
Projected from a reference pathway through KEGG orthologs, so not all of it need apply to this organism.
Class: Metabolism > Biosynthesis of other secondary metabolites

[Reactions]
* Daidzin => Daidzein. Daidzin + H2O <=> Daidzein + beta-D-Glucose (R13051, EC 3.2.1.21). Catalysed by beta-glucosidase: AZ54_15615, AZ54_01815, AZ54_03170, AZ54_12955, AZ54_12980.
* Genistin => Genistein. Genistin + H2O <=> Genistein + beta-D-Glucose (R13052, EC 3.2.1.21). Catalysed by beta-glucosidase: AZ54_15615, AZ54_01815, AZ54_03170, AZ54_12955, AZ54_12980.
* Isoquercitrin => Quercetin. Isoquercitrin + H2O <=> Quercetin + beta-D-Glucose (R13065, EC 3.2.1.21). Catalysed by beta-glucosidase: AZ54_15615, AZ54_01815, AZ54_03170, AZ54_12955, AZ54_12980.
* Naringenin 7-O-beta-D-glucoside => Naringenin. Naringenin 7-O-beta-D-glucoside + H2O <=> Naringenin + beta-D-Glucose (R13081, EC 3.2.1.21). Catalysed by beta-glucosidase: AZ54_15615, AZ54_01815, AZ54_03170, AZ54_12955, AZ54_12980.
